Glycerophospholipid metabolism in an organism or community that the file does not name
Subsystem of FNED7-bin-2_model_KBase_model (celawson87/reverseEcology), a genome-scale metabolic model of an organism or community that the file does not name. It holds 3 reactions and 2 genes.
The model file names no subsystems; reactions are grouped by the subsystem or pathway that their identifiers have in BiGG, VMH, KEGG or MetaCyc, so a group may be only a fragment of its pathway.

- Aminoethanol => NH3 + Acetaldehyde in the cytosol_0. ethanolamine ammonia lyase acetaldehyde forming (EC 4.3.1.7), encoded by FNED7-bin-2.genome.CDS.2241.
- NADP + Glycerol-3-phosphate <=> NADPH + H+ + Glycerone-phosphate in the cytosol_0. sn-Glycerol-3-phosphate:NADP+ 2-oxidoreductase (EC 1.1.1.94), encoded by ((FNED7-bin-2.genome.CDS.2774)) or ((FNED7-bin-2.genome.CDS.2774)).
- NAD + Glycerol-3-phosphate <=> NADH + H+ + Glycerone-phosphate in the cytosol_0. sn-Glycerol-3-phosphate:NAD+ 2-oxidoreductase (EC 1.1.1.8, 1.1.1.94), encoded by ((FNED7-bin-2.genome.CDS.2774)) or ((FNED7-bin-2.genome.CDS.2774)).